Sulfur cycle - Streptomyces sp. RPA4-2
KEGG pathway srpz01320
Organism: Streptomyces sp. RPA4-2 (Prokaryotes > Bacteria > Actinomycetota > Streptomyces)
Genes are placed on KEGG's reference pathway by orthology. The organism may not use every step.
Class: Pathway map

Sulfur is one of the six most common chemical elements CHNOPS that constitute living organisms. This map shows a biogeochemical cycle of sulfur compounds and how different microorganisms are responsible for chemical transformations under different environments including atmospheric, hydrospheric and lithospheric environments. Details of chemical reactions and responsible enzymes are shown in map00920 for Sulfur metabolism. Here chemical transformations are represented by KEGG modules, including sulfur reduction from elemental sulfur to hydrogen sulfide by sulfur-reducing bacteria and archaea, sulfide oxidation from hydrogen sulfide to elemental sulfur by sulfur-oxidizing phototrophs, sulfur oxidataion from thiosulfate to sulfate by sulfur-oxidizing chemotrophs, dissimilatory sulfate reduction by sulfate-reducing bacteria and archaea, and assimilatory sulfate reduction by both prokaryotes and eukaryotes excluding animals.

## Assimilatory sulfate reduction, sulfate => H2S (module M00176, complete in this genome)
Step 1: Sulfate => Adenylyl sulfate. ATP + Sulfate <=> Diphosphate + Adenylyl sulfate (R00529, EC 2.7.7.4). Catalysed by sulfate adenylyltransferase subunit 1: HEP85_30560; sulfate adenylyltransferase subunit 2: cysD (HEP85_30565).
Step 2: Adenylyl sulfate => 3'-Phosphoadenylyl sulfate. ATP + Adenylyl sulfate <=> ADP + 3'-Phosphoadenylyl sulfate (R00509, EC 2.7.1.25). Catalysed by adenylylsulfate kinase: cysC (HEP85_30570).
Step 3: 3'-Phosphoadenylyl sulfate => Sulfite. Thioredoxin + 3'-Phosphoadenylyl sulfate <=> Thioredoxin disulfide + Sulfite + Adenosine 3',5'-bisphosphate (R02021, EC 1.8.4.8). Catalysed by phosphoadenosine phosphosulfate reductase: HEP85_30575.
Step 4: Sulfite => Hydrogen sulfide. Hydrogen sulfide + 3 NADP+ + 3 H2O <=> Sulfite + 3 NADPH + 3 H+ (R00858, EC 1.8.1.2). Catalysed by sulfite reductase (NADPH) flavoprotein alpha-component: HEP85_29920. Alternatively: Hydrogen sulfide + 6 Oxidized ferredoxin + 3 H2O <=> Sulfite + 6 Reduced ferredoxin + 6 H+ (R00859, EC 1.8.7.1). Catalysed by sulfite reductase (ferredoxin): HEP85_30585.

## Further reactions
- Hydrogen sulfide => L-Cysteine. O-Acetyl-L-serine + Hydrogen sulfide <=> L-Cysteine + Acetate (R00897, EC 2.5.1.47). Catalysed by cysteine synthase: HEP85_05540.

## Other genes on the map
- HEP85_18190: DoxX family protein [K16937; EC 1.8.5.2]
- HEP85_24405: DoxX family protein [K16937; EC 1.8.5.2]
- HEP85_37915: DoxX family membrane protein [K16937; EC 1.8.5.2]

## Modules complete in this genome
- Assimilatory sulfate reduction, sulfate => H2S (M00176)
